Carbon fixation in photosynthetic organisms in Thioalkalivibrio sulfidiphilus HL-EbGr7
Subsystem of KBase model GCF_000021985.1, a genome-scale metabolic model of Thioalkalivibrio sulfidiphilus HL-EbGr7. It holds 5 reactions and 6 genes.
The model file names no subsystems; reactions are grouped by the subsystem or pathway that their identifiers have in BiGG, VMH, KEGG or MetaCyc, so a group may be only a fragment of its pathway.

reaction | equation | compartment | EC | gene rule | PMID
rxn01111_c0: ATP:D-ribulose-5-phosphate 1-phosphotransferase | ATP + D-Ribulose5-phosphate <=> ADP + H+ + D-Ribulose 1,5-bisphosphate | cytosol | 2.7.1.19 | TGR7_RS16260 | -
rxn00018_c0: 3-phospho-D-glycerate carboxy-lyase (dimerizing; D-ribulose-1,5-bisphosphate-forming) | H2O + CO2 + D-Ribulose 1,5-bisphosphate <=> 2 H+ + 2 3-Phosphoglycerate | cytosol | 4.1.1.39 | TGR7_RS16065 or TGR7_RS16060 | -
rxn01334_c0: Sedoheptulose 1,7-bisphosphate D-glyceraldehyde-3-phosphate-lyase | Sedoheptulose 1,7-bisphosphate <=> Glycerone-phosphate + D-Erythrose4-phosphate | cytosol | 4.1.2.-, 4.1.2.13 | TGR7_RS14495 | -
rxn00785_c0: D-Fructose 6-phosphate:D-glyceraldehyde-3-phosphate glycolaldehyde transferase | D-fructose-6-phosphate + Glyceraldehyde3-phosphate <=> D-Xylulose5-phosphate + D-Erythrose4-phosphate | cytosol | 2.2.1.1 | TGR7_RS14515 | -
rxn00548_c0: D-fructose-6-phosphate D-erythrose-4-phosphate-lyase (adding phosphate; acetyl-phosphate-forming) | Phosphate + D-fructose-6-phosphate => H2O + Acetylphosphate + D-Erythrose4-phosphate | cytosol | 4.1.2.22 | TGR7_RS10185 | -

Genes: TGR7_RS16260, TGR7_RS14495, TGR7_RS16065, TGR7_RS16060, TGR7_RS10185, TGR7_RS14515